Butanoate metabolism in Clostridium clariflavum (strain DSM 19732 / NBRC 101661 / EBR45)
Subsystem of Path2Models BMID000000141020, a genome-scale metabolic model of Clostridium clariflavum (strain DSM 19732 / NBRC 101661 / EBR45). It holds 11 reactions and 25 genes.
The model assigns no subsystems; reactions are grouped by the KEGG pathway of their KEGG reaction, so a group may be only a fragment of its pathway. Arrows are two-way because the pipeline did not curate directions.

reaction | equation | compartment | EC | gene rule | PMID
MNXR59568_i: R03937 | 4 H(+) + H2O + trans-glutaconyl-CoA ⇌ 3 H(+) + 2-Hydroxyglutaryl-CoA | intracellular | 4.2.1.- | MetaCyc_GI2T_3270_MONOMER | -
MNXR8533_i: Glutaconyl-1-CoA carboxy-lyase | H(+) + trans-glutaconyl-CoA ⇌ CO(2) + crotonoyl-CoA(4-) | intracellular | 1.3.8.6, 4.1.1.70 | MetaCyc_GI2T_1923_MONOMER | -
MNXR1863_i: (S)-3-Hydroxybutanoyl-CoA hydro-lyase | H2O + crotonoyl-CoA(4-) ⇌ (S)-3-hydroxybutanoyl-CoA(4-) | intracellular | 4.2.1.-, 4.2.1.116, 4.2.1.17, 4.2.1.55 | MetaCyc_GI2T_1685_MONOMER | -
MNXR56605_i: pyruvate:ferredoxin 2-oxidoreductase (CoA-acetylating) | H(+) + CO(2) + reduced ferredoxin + acetyl-CoA(4-) ⇌ CoA + oxidized ferredoxin + pyruvate | intracellular | 1.2.7.-, 1.2.7.1 | Clocl_2719 or Clocl_2720 or Clocl_2721 or Clocl_2722 or Clocl_0023 or Clocl_0628 or Clocl_0756 or Clocl_0907 or Clocl_1930 or Clocl_3110 or MetaCyc_GI2T_2715_MONOMER | -
MNXR392_i: pyruvate:pyruvate acetaldehydetransferase (decarboxylating) | H(+) + 2 pyruvate ⇌ CO(2) + 2-acetyllactate | intracellular | 2.2.1.6, 4.1.3.18 | Clocl_0647 or Clocl_4143 or Clocl_4144 or MetaCyc_GI2T_646_MONOMER or MetaCyc_GI2T_4134_MONOMER or MetaCyc_GI2T_4135_MONOMER | -
MNXR4175_i: Acetyl-CoA:formate C-acetyltransferase | CoA + pyruvate ⇌ acetyl-CoA(4-) + formate | intracellular | 1.97.1.4, 2.3.1.54 | Clocl_0907 or Clocl_1930 or Clocl_3110 or Clocl_2719 or Clocl_2720 or Clocl_2721 or Clocl_2722 or MetaCyc_GI2T_905_MONOMER or MetaCyc_GI2T_1927_MONOMER or MetaCyc_GI2T_3105_MONOMER | -
MNXR980_i: Butanoyl-CoA:acetate CoA-transferase | acetyl-CoA(4-) + butyrate ⇌ butanoyl-CoA + acetate | intracellular | 2.8.3.8 | - | -
MNXR5687_i: butanal:NAD+ oxidoreductase (CoA-acylating) | H(+) + NADH(2-) + butanoyl-CoA ⇌ butanal + CoA + NAD(+) | intracellular | 1.2.1.10, 1.2.1.57 | Clocl_0117 | -
MNXR5472_i: R03545 | H(+) + butanal + NADPH ⇌ butan-1-ol + NADP(+) | intracellular | 1.1.1.- | - | -
MNXR15352_i: R03544 | H(+) + NADH(2-) + butanal ⇌ butan-1-ol + NAD(+) | intracellular | 1.1.1.- | - | -
MNXR6304_i: butanal:NADP+ oxidoreductase (CoA-acylating) | H(+) + butanoyl-CoA + NADPH ⇌ butanal + CoA + NADP(+) | intracellular | 1.2.1.10, 1.2.1.57 | MetaCyc_GI2T_117_MONOMER | -